Lactobacillus gastricus PS3 (Tjmoutinho/Lactobacillus): Cysteine and methionine metabolism
Organism: Limosilactobacillus gastricus PS3
16 reactions and 17 genes.
The model file names no subsystems; reactions are grouped by the subsystem or pathway that their identifiers have in BiGG, VMH, KEGG or MetaCyc, so a group may be only a fragment of its pathway.

reaction | equation | compartment | EC | gene rule | PMID
rxn01021_c: Methylthioadenosine methylthioribohydrolase | H2O + 5-Methylthioadenosine <=> Adenine + 5-Methylthio-D-ribose | cytosol | 3.2.2.16, 3.2.2.9 | 1144300_._3_._peg_._1826 and 1144300_._3_._peg_._1826 | -
rxn00143_c: S-Adenosyl-L-homocysteine homocysteinylribohydrolase | H2O + S-Adenosyl-homocysteine <=> Adenine + S-Ribosylhomocysteine | cytosol | 3.2.2.9 | 1144300_._3_._peg_._1826 and 1144300_._3_._peg_._1826 | -
rxn01303_c: Acetyl-CoA:L-homoserine O-acetyltransferase | Acetyl-CoA + L-Homoserine => CoA + O-Acetyl-L-homoserine | cytosol | 2.3.1.31 | 1144300_._3_._peg_._587 | -
rxn06078_c: O-acetyl-L-homoserine acetate-lyase (L-homocysteine forming) | H2S2O3 + O-Acetyl-L-homoserine + trdrd => Acetate + H+ + Sulfite + Homocysteine + trdox | cytosol | - | 1144300_._3_._peg_._1093 | -
rxn02302_c: O-Acetyl-L-homoserine succinate-lyase (adding cysteine) | L-Cysteine + O-Acetyl-L-homoserine <=> Acetate + H+ + Cystathionine | cytosol | 2.5.1.48 | 1144300_._3_._peg_._1095 | -
rxn00452_c: S-Adenosyl-L-methionine:L-homocysteine S-methyltransferase | S-Adenosyl-L-methionine + Homocysteine <=> S-Adenosyl-homocysteine + L-Methionine + H+ | cytosol | 2.1.1.10 | 1144300_._3_._peg_._26 | -
rxn00126_c: ATP:L-methionine S-adenosyltransferase | H2O + ATP + L-Methionine => Phosphate + PPi + S-Adenosyl-L-methionine + H+ | cytosol | 2.5.1.6 | 1144300_._3_._peg_._1293 | -
rxn05108_c: 2-keto-4-methylthiobutyrate transamination | L-Glutamate + 4-methylthio 2-oxobutyrate <=> 2-Oxoglutarate + L-Methionine | cytosol | 2.6.1.5, 2.6.1.57 | 1144300_._3_._peg_._1100 or 1144300_._3_._peg_._595 | -
rxn00693_c: 5-Methyltetrahydrofolate:L-homocysteine S-methyltransferase | L-Methionine + Tetrahydrofolate => Homocysteine + 5-Methyltetrahydrofolate | cytosol | 2.1.1.13 | - | -
rxn00952_c: O-acetyl-L-homoserine:hydrogen sulfide S-(3-amino-3-carboxypropyl)transferase | H2S + O-Acetyl-L-homoserine => Acetate + Homocysteine | cytosol | 2.5.1.49, 4.2.99.10 | 1144300_._3_._peg_._1093 | -
rxn02228_c: 3-Mercaptolactate:NAD+ oxidoreductase | NAD + 3-Mercaptolactate <=> NADH + H+ + Mercaptopyruvate | cytosol | 1.1.1.27 | 1144300_._3_._peg_._1354 or 1144300_._3_._peg_._344 or 1144300_._3_._peg_._641 or 1144300_._3_._peg_._729 or 1144300_._3_._peg_._799 | -
rxn01304_c: Succinyl-CoA:L-homoserine O-succinyltransferase | Succinyl-CoA + L-Homoserine => CoA + O-Succinyl-L-homoserine | cytosol | 2.3.1.46 | 1144300_._3_._peg_._1094 or 1144300_._3_._peg_._242 | -
rxn05957_c: O4-succinyl-L-homoserine:hydrogen sulfide S-(3-amino-3-carboxypropyl)transferase | H2S + O-Succinyl-L-homoserine => Succinate + Homocysteine | cytosol | 2.5.1.-, 2.5.1.48 | 1144300_._3_._peg_._1093 | -
rxn00740_c: O-Succinyl-L-homoserine succinate-lyase (deaminating; 2-oxobutanoate-forming) | H2O + O-Succinyl-L-homoserine => NH3 + Succinate + H+ + 2-Oxobutyrate | cytosol | 2.5.1.48, 4.3.1.- | 1144300_._3_._peg_._1095 | -
rxn00649_c: O3-acetyl-L-serine:hydrogen-sulfide 2-amino-2-carboxyethyltransferase | H2S + O-Acetyl-L-serine => Acetate + L-Cysteine | cytosol | 2.5.1.47, 2.5.1.65 | 1144300_._3_._peg_._241 | -
rxn00566_c: L-Cysteine hydrogen-sulfide-lyase (deaminating; pyruvate-forming) | H2O + L-Cysteine => NH3 + Pyruvate + H+ + H2S | cytosol | 4.1.99.1, 4.4.1.1, 4.4.1.28 | 1144300_._3_._peg_._1096 | -